One subsystem of Arabidopsis_thaliana_SEED_model (SysBioInra/RBApy), a genome-scale metabolic model of Arabidopsis thaliana: 6 reactions and 4 genes.
The model file names no subsystems; reactions are grouped by the subsystem or pathway that their identifiers have in BiGG, VMH, KEGG or MetaCyc, so a group may be only a fragment of its pathway.

reaction | equation | compartment | EC | gene rule | PMID
Hexadecanoic acid:fatty acid omega-hydroxylase | NADPH + O2 + H+ + Palmitate => H2O + NADP + 16-Hydroxypalmitate | cytosol_0 | 1.14.-.-, 1.14.13.- | CYP94C1 or CYP86A2 or CYP86A8 or CYP86A4 | -
Hexadecanoic acid:fatty acid omega-hydroxylase | NADPH + O2 + H+ + Palmitate => H2O + NADP + 16-Hydroxypalmitate | endoplasmic_Reticulum_0 | 1.14.-.-, 1.14.13.- | CYP94C1 or CYP86A2 or CYP86A8 or CYP86A4 | -
cis 9 10 epoxystearate NADPH oxygen oxidoreductase 18 hydroxylating | NADPH + O2 + H+ + 8-(3-octyloxiran-2-yl)octanoate => H2O + NADP + 18,9(10)-HEpSTA(1-) | cytosol_0 | 1.14.-.-, 1.14.13.- | CYP94C1 or CYP86A2 or CYP86A8 or CYP86A4 | -
cis 9 10 epoxystearate NADPH oxygen oxidoreductase 18 hydroxylating r0 | NADPH + O2 + H+ + 8-(3-octyloxiran-2-yl)octanoate => H2O + NADP + 18,9(10)-HEpSTA(1-) | endoplasmic_Reticulum_0 | 1.14.-.-, 1.14.13.- | CYP94C1 or CYP86A2 or CYP86A8 or CYP86A4 | -
9,10-dihydroxystearate,NADPH:oxygen oxidoreductase (18-hydroxylating) | NADPH + O2 + H+ + 9,10-Dihydroxystearic acid => H2O + NADP + 9,10,18-Trihydroxystearate | cytosol_0 | 1.14.-.-, 1.14.13.- | CYP94C1 or CYP86A2 or CYP86A8 or CYP86A4 | -
9,10-dihydroxystearate,NADPH:oxygen oxidoreductase (18-hydroxylating) | NADPH + O2 + H+ + 9,10-Dihydroxystearic acid => H2O + NADP + 9,10,18-Trihydroxystearate | endoplasmic_Reticulum_0 | 1.14.-.-, 1.14.13.- | CYP94C1 or CYP86A2 or CYP86A8 or CYP86A4 | -

Genes: CYP94C1, CYP86A2, CYP86A8, CYP86A4

Subsystem: Cutin, suberine and wax biosynthesis